Cardiolipin Biosynthesis CL(18:1(9Z)/18:4(6Z,9Z,12Z,15Z)/22:5(7Z,10Z,13Z,16Z,19Z)/18:1(9Z)) (SMP0292558, PW298183)

Organism: Mus musculus
Category: Metabolite Pathway / Metabolic
Propagated by homology from PW216810

Reactions among these elements
1. Dihydroxyacetone phosphate + NADH => Glycerol 3-phosphate + NAD; catalyst: Glycerol-3-phosphate dehydrogenase [NAD(+)], cytoplasmic (Gpd1)
2. Oleoyl-CoA + Glycerol 3-phosphate => Coenzyme A + LysoPA(18:1(9Z)/0:0); catalyst: Glycerol-3-phosphate acyltransferase (Gpam), glycerol-3-phosphate acyltransferase
3. LysoPA(18:1(9Z)/0:0) + Stearidonoyl-CoA => Coenzyme A + PA(18:1(9Z)/18:4(6Z,9Z,12Z,15Z)); catalyst: 1-Acyl-sn-glycerol-3-phosphate acyltransferase epsilon

Proteins
Glycerol-3-phosphate dehydrogenase [NAD(+)], cytoplasmic (Gpd1, P13707); Glycerol-3-phosphate dehydrogenase [NAD(+)], cytoplasmic (Gpd1, Q5DTS5); 1-Acyl-sn-glycerol-3-phosphate acyltransferase epsilon (Agpat5, Q9D1E8); 1-acyl-sn-glycerol-3-phosphate acyltransferase epsilon (Agpat5, Q8CGN6); Phosphatidate cytidylyltransferase 2 (Cds2, Q99L43); Phosphatidate cytidylyltransferase 2 (Cds2, Q6NSU1); CDP-diacylglycerol--glycerol-3-phosphate 3-phosphatidyltransferase, mitochondrial (Pgs1, Q8BHF7); CDP-diacylglycerol--glycerol-3-phosphate 3-phosphatidyltransferase, mitochondrial (Pgs1, Q8R4R7); Phosphatidylglycerophosphatase and protein-tyrosine phosphatase 1 (Ptpmt1, Q66GT5); Phosphatidylglycerophosphatase and protein-tyrosine phosphatase 1 (Ptpmt1, Q9D622); Glycerol-3-phosphate acyltransferase; Cardiolipin synthase

Genes in the diagram
Gpam, Crls1

Metabolites
CDP-DG(22:5(7Z,10Z,13Z,16Z,19Z)/18:1(9Z)); Coenzyme A; Cytidine monophosphate; Cytidine triphosphate; Dihydroxyacetone phosphate; Glycerol 3-phosphate; Hydrogen Ion; LysoPA(18:1(9Z)/0:0); NAD; NADH; Oleoyl-CoA; PA(18:1(9Z)/18:4(6Z,9Z,12Z,15Z)); PG(16:0/16:0); Phosphate; Pyrophosphate; Stearidonoyl-CoA; Water

Summary
Cardiolipin (CL) is an important component of the inner mitochondrial membrane where it constitutes about 20% of the total lipid composition. It is essential for the optimal function of numerous enzymes that are involved in mitochondrial energy metabolism (Wikipedia). Cardiolipin biosynthesis occurs mainly in the mitochondria, but there also exists an alternative synthesis route for CDP-diacylglycerol that takes place in the endoplasmic reticulum. This second route may supplement this pathway. All membrane-localized enzymes are coloured dark green in the image. First, dihydroxyacetone phosphate (or glycerone phosphate) from glycolysis is used by the cytosolic enzyme glycerol-3-phosphate dehydrogenase [NAD(+)] to synthesize sn-glycerol 3-phosphate. Second, the mitochondrial outer membrane enzyme glycerol-3-phosphate acyltransferase esterifies an acyl-group to the sn-1 position of sn-glycerol 3-phosphate to form 1-acyl-sn-glycerol 3-phosphate (lysophosphatidic acid or LPA). Third, the enzyme 1-acyl-sn-glycerol-3-phosphate acyltransferase converts LPA into phosphatidic acid (PA or 1,2-diacyl-sn-glycerol 3-phosphate) by esterifying an acyl-group to the sn-2 position of the glycerol backbone. PA is then transferred to the inner mitochondrial membrane to continue cardiolipin synthesis. Fourth, magnesium-dependent phosphatidate cytidylyltransferase catalyzes the conversion of PA into CDP-diacylglycerol. Fifth, CDP-diacylglycerol--glycerol-3-phosphate 3-phosphatidyltransferase synthesizes phosphatidylglycerophosphate (PGP). Sixth, phosphatidylglycerophosphatase and protein-tyrosine phosphatase dephosphorylates PGP to form phosphatidylglycerol (PG). Last, cardiolipin synthase catalyzes the synthesis of cardiolipin by transferring a phosphatidyl group from a second CDP-diacylglycerol to PG. It requires a divalent metal cation cofactor.

References
PMID 3027100, PMID 3755721, PMID 3015943, PMID 1721057, PMID 16682971, PMID 16141072